One subsystem of Diaphorobacter-nitroreducens (paromita98/RECONSTRUCTION-OF-GENOME-SCALE-METABOLIC-MODEL), a genome-scale metabolic model of Diaphorobacter nitroreducens: 8 reactions and 3 genes.

reaction | equation | compartment | EC | gene rule | PMID
(S)-malate:NAD+ oxidoreductase | NAD + L-Malate ⇌ H+ + NADH + Oxaloacetate | cytosol | 1.1.1.37 | NZ_CP016278_1_504372_505355 | -
L-Aspartate:2-oxoglutarate aminotransferase | 2-Oxoglutarate + L-Aspartate ⇌ L-Glutamate + Oxaloacetate | cytosol | 2.6.1.1 | NZ_CP016278_1_1313498_1314667 | -
L-Phenylalanine:2-oxoglutarate aminotransferase | 2-Oxoglutarate + L-Phenylalanine ⇌ L-Glutamate + Phenylpyruvate | cytosol | 2.6.1.57 | NZ_CP016278_1_1313498_1314667 | -
L-Tyrosine:2-oxoglutarate aminotransferase | 2-Oxoglutarate + L-Tyrosine ⇌ L-Glutamate + p-hydroxyphenylpyruvate | cytosol | 2.6.1.57 | NZ_CP016278_1_1313498_1314667 | -
L-Cysteine:2-oxoglutarate aminotransferase | 2-Oxoglutarate + L-Cysteine ⇌ L-Glutamate + Mercaptopyruvate | cytosol | 2.6.1.1 | NZ_CP016278_1_1313498_1314667 | -
L-Cysteate:2-oxoglutarate aminotransferase | 2-Oxoglutarate + L-Cysteate ⇌ L-Glutamate + 3-Sulfopyruvate | cytosol | 2.6.1.1 | NZ_CP016278_1_1313498_1314667 | -
3-Sulfino-L-alanine:2-oxoglutarate aminotransferase | 2-Oxoglutarate + 3-Sulfinoalanine ⇌ L-Glutamate + 3-Sulfinopyruvate | cytosol | 2.6.1.1 | NZ_CP016278_1_1313498_1314667 | -
L-erythro-4-Hydroxyglutamate:2-oxoglutarate aminotransferase | 2-Oxoglutarate + (2S,4R)-2-amino-4-hydroxypentanedioate ⇌ L-Glutamate + (2R)-2-hydroxy-4-oxopentanedioate | cytosol | 2.6.1.1 | NZ_CP016278_1_1313498_1314667 or NZ_CP016278_1_2752328_2753098 | -

Genes: NZ_CP016278_1_504372_505355, NZ_CP016278_1_1313498_1314667, NZ_CP016278_1_2752328_2753098

Subsystem: L-aspartate degradation II